Lipopolysaccharide biosynthesis in Helicobacter pylori GAM249T
Subsystem of AGORA2 Helicobacter pylori GAM249T, a genome-scale metabolic model of Helicobacter pylori GAM249T, version 2.01. It holds 31 reactions and 22 genes.
Reactions are grouped by the subsystem they have in other AGORA2 strains.

1. 3-deoxy-D-manno-octulosonic-acid 8-phosphate synthease, reversible (KDOPSr), EC 2.5.1.55
   D-Arabinose 5-phosphate + H2O + Phosphoenolpyruvate <=> 3-Deoxy-D-manno-octulosonate 8-phosphate + phosphate  (cytoplasm)
   Genes: HMPREF1410_RS06040

2. 3-deoxy-manno-octulosonate-8-phosphatase (KDOPP), EC 3.1.3.45
   H2O + 3-Deoxy-D-manno-octulosonate 8-phosphate => 3-Deoxy-D-manno-2-octulosonate + phosphate  (cytoplasm)
   Genes: HMPREF1410_RS06155 or WP_000593714.1

3. 3-deoxy-manno-octulosonate cytidylyltransferase (KDOCT2), EC 2.7.7.38
   CTP + 3-Deoxy-D-manno-2-octulosonate => CMP-3-deoxy-D-manno-octulosonate + Diphosphate  (cytoplasm)
   Genes: WP_001948821.1 or HMPREF1410_RS08445 or WP_000656956.1 or HMPREF1410_RS10120

4. 3-deoxy-D-manno-octulosonic acid transferase (CDOSKT), EC 2.4.99.13
   CMP-3-deoxy-D-manno-octulosonate + KDO-lipid IV(A) <=> CMP + H+ + KDO(2)-lipid IV(A)  (cytoplasm)

5. Endotoxin Synthesis (lauroyl transferase) (EDTXS1), EC 2.3.1.-
   Dodecanoyl-ACP (n-C12:0ACP) + KDO(2)-lipid IV(A) => acyl carrier protein + KDO(2)-lipid IV(A) with laurate  (cytoplasm)
   Genes: WP_025454640.1 or HMPREF1410_RS08700

6. Endotoxin Synthesis (myristoyl transferase) (EDTXS2), EC 2.3.1.-
   KDO(2)-lipid IV(A) with laurate + Myristoyl-ACP (n-C14:0ACP) => acyl carrier protein + KDO(2)-lipid (A)  (cytoplasm)

7. heptosyltransferase I (LPS core synthesis) (HEPT1), EC 2.4.1.-
   ADP-L-glycero-D-manno-heptose + KDO(2)-lipid (A) => ADP + H+ + heptosyl-kdo2-lipidA  (cytoplasm)
   Genes: WP_001948865.1 or HMPREF1410_RS08695

8. heptosyltransferase II (LPS core synthesis) (HEPT2), EC 2.4.1.-
   ADP-L-glycero-D-manno-heptose + heptosyl-kdo2-lipidA => ADP + H+ + heptosyl-heptosyl-kdo2-lipidA  (cytoplasm)
   Genes: HMPREF1410_RS07910 or HMPREF1410_RS04020

9. LPS heptose kinase I (LPS core synthesis) (HEPK1), EC 2.7.1.166
   ATP + heptosyl-heptosyl-kdo2-lipidA => ADP + H+ + phospho-heptosyl-heptosyl-kdo2-lipidA  (cytoplasm)

10. heptosyltransferase III (LPS core synthesis) (HEPT3), EC 2.4.1.-
   ADP-L-glycero-D-manno-heptose + phospho-heptosyl-heptosyl-kdo2-lipidA => ADP + H+ + heptosyl-phospho-heptosyl-heptosyl-kdo2-lipidA  (cytoplasm)

11. LPS heptose kinase II (LPS core synthesis) (HEPK2), EC 2.7.1.167
   ATP + heptosyl-phospho-heptosyl-heptosyl-kdo2-lipidA => ADP + H+ + phospho-heptosyl-phospho-heptosyl-heptosyl-kdo2-lipidA  (cytoplasm)

12. 3-deoxy-D-manno-octulosonic acid transferase III (LPS core biosynthesis) (MOAT3C), EC 2.4.99.12
   CMP-3-deoxy-D-manno-octulosonate + phospho-heptosyl-phospho-heptosyl-heptosyl-kdo2-lipidA => CMP + H+ + kdo-phospho-heptosyl-phospho-heptosyl-heptosyl-kdo2-lipidA  (cytoplasm)

13. rhamnosyltransferase I (LPS core biosynthesis) (RHAT1), EC 2.4.1.-
   dTDP-L-rhamnose + kdo-phospho-heptosyl-phospho-heptosyl-heptosyl-kdo2-lipidA => dTDP + H+ + inner core oligosaccharide lipid A (E coli)  (cytoplasm)

14. glucosyltransferase I (LPS core synthesis) (GLCTR1), EC 2.4.1.-
   inner core oligosaccharide lipid A (E coli) + UDPglucose => glucosyl-inner core oligosaccharide lipid A + H+ + UDP  (cytoplasm)

15. galactosyltransferase I (LPS core synthesis) (GALT1), EC 2.4.1.-
   glucosyl-inner core oligosaccharide lipid A + UDPglucose => galactosyl-glucosyl-inner core oligosaccharide lipid A + H+ + UDP  (cytoplasm)

16. glucosyltransferase II (LPS core synthesis) (GLCTR2), EC 2.4.1.-
   galactosyl-glucosyl-inner core oligosaccharide lipid A + UDPglucose => glucosyl-galactosyl-glucosyl-inner core oligosaccharide lipid A + H+ + UDP  (cytoplasm)

17. glucosyltransferase III (LPS core synthesis) (GLCTR3), EC 2.4.1.-
   glucosyl-galactosyl-glucosyl-inner core oligosaccharide lipid A + UDPglucose => glucosyl-glucosyl-galactosyl-glucosyl-inner core oligosaccharide lipid A + H+ + UDP  (cytoplasm)

18. heptosyltransferase IV (LPS core synthesis) (HEPT4), EC 2.4.1.56
   ADP-L-glycero-D-manno-heptose + glucosyl-glucosyl-galactosyl-glucosyl-inner core oligosaccharide lipid A => ADP + core oligosaccharide lipid A + H+  (cytoplasm)

19. 3-deoxy-D-manno-octulosonic acid transferase (MOAT), EC 2.4.99.12
   CMP-3-deoxy-D-manno-octulosonate + 2,3,23-Tetrakis(beta-hydroxymyristoyl)-D-glucosaminyl-1,6-beta-D-glucosamine 1,4-bisphosphate => CMP + H+ + KDO-lipid IV(A)  (cytoplasm)

20. 3-Deoxy-D-manno-octulosonate synthase (KDOS), EC 4.1.2.23
   D-Arabinose + Pyruvate => 3-Deoxy-D-manno-2-octulosonate  (cytoplasm)

21. sedoheptulose 7-phosphate isomerase (reversible) (S7PIr), EC 5.3.1.-
   Sedoheptulose 7-phosphate <=> D-Glycero-D-manno-heptose 7-phosphate  (cytoplasm)

22. D-glycero-D-manno-heptose 7-phosphate kinase (GMHEPK), EC 2.7.1.167, 2.7.7.70
   ATP + D-Glycero-D-manno-heptose 7-phosphate => ADP + D-Glycero-D-manno-heptose 1,7-bisphosphate + H+  (cytoplasm)

23. D-glycero-D-manno-heptose 1,7-bisphosphate phosphatase (GMHEPPA), EC 3.1.3.82, 3.1.3.83
   D-Glycero-D-manno-heptose 1,7-bisphosphate + H2O => D-Glycero-D-manno-heptose 1-phosphate + phosphate  (cytoplasm)
   Genes: HMPREF1410_RS07420

24. D-glycero-D-manno-hepose 1-phosphate adenyltransferase (GMHEPAT), EC 2.7.1.167, 2.7.7.70
   ATP + D-Glycero-D-manno-heptose 1-phosphate + H+ => ADP-D-glycero-D-manno-heptose + Diphosphate  (cytoplasm)

25. ADP-D-glycero-D-manno-heptose epimerase (AGMHE), EC 5.1.3.20
   ADP-D-glycero-D-manno-heptose => ADP-L-glycero-D-manno-heptose  (cytoplasm)
   Genes: HMPREF1410_RS07415

26. dTDP-4-dehydrorhamnose reductase, reversible (TDPDRRr), EC 1.1.1.133
   dTDP-4-dehydro-6-deoxy-L-mannose(2-) + H+ + NADPH <=> dTDP-L-rhamnose + NADP+  (cytoplasm)

27. UDP-3-O-acetylglucosamine deacetylase (UHGADA), EC 3.5.1.108
   H2O + UDP-3-O-(3-hydroxytetradecanoyl)-N-acetylglucosamine => Acetate + UDP-3-O-(3-hydroxytetradecanoyl)-D-glucosamine  (cytoplasm)
   Genes: WP_000815213.1 or HMPREF1410_RS09260

28. UDP-3-O-(3-hydroxymyristoyl)glucosamine acyltransferase (U23GAAT), EC 2.3.1.191
   (R)-3-Hydroxytetradecanoyl-[acyl-carrier protein] + UDP-3-O-(3-hydroxytetradecanoyl)-D-glucosamine => acyl carrier protein + H+ + UDP-2,3-bis(3-hydroxytetradecanoyl)glucosamine  (cytoplasm)
   Genes: HMPREF1410_RS10030

29. Lipid A disaccaride synthase (LPADSS), EC 2.4.1.182
   2,3-Bis(3-hydroxytetradecanoyl)-beta-D-glucosaminyl 1-phosphate + UDP-2,3-bis(3-hydroxytetradecanoyl)glucosamine => H+ + Lipid A Disaccharide + UDP  (cytoplasm)
   Genes: HMPREF1410_RS07455 or WP_001948690.1

30. Tetraacyldisaccharide 4kinase (TDSK), EC 2.7.1.130
   ATP + Lipid A Disaccharide => ADP + H+ + 2,3,23-Tetrakis(beta-hydroxymyristoyl)-D-glucosaminyl-1,6-beta-D-glucosamine 1,4-bisphosphate  (cytoplasm)
   Genes: WP_001948902.1 or HMPREF1410_RS08945

31. UDP-sugar hydrolase (USHD), EC 3.6.1.45
   H2O + UDP-2,3-bis(3-hydroxytetradecanoyl)glucosamine => 2 H+ + 2,3-Bis(3-hydroxytetradecanoyl)-beta-D-glucosaminyl 1-phosphate + UMP  (cytoplasm)

Genes: HMPREF1410_RS07415, WP_025454640.1, HMPREF1410_RS08700, HMPREF1410_RS07420, WP_001948865.1, HMPREF1410_RS08695, HMPREF1410_RS07910, HMPREF1410_RS04020, WP_001948821.1, HMPREF1410_RS08445, WP_000656956.1, HMPREF1410_RS10120, HMPREF1410_RS06155, WP_000593714.1, HMPREF1410_RS06040, HMPREF1410_RS07455, WP_001948690.1, WP_001948902.1, HMPREF1410_RS08945, HMPREF1410_RS10030, WP_000815213.1, HMPREF1410_RS09260